Cardiolipin Biosynthesis CL(a-13:0/a-17:0/a-15:0/a-15:0) (SMP0044327, PW045231)

Organism: Homo sapiens
Category: Disease

Description
Cardiolipin (CL) is an important component of the inner mitochondrial membrane where it constitutes about 20% of the total lipid composition. It is essential for the optimal function of numerous enzymes that are involved in mitochondrial energy metabolism. (Wikipedia) Cardiolipin biosynthesis occurs mainly in the mitochondria, but there also exists an alternative synthesis route for CDP-diacylglycerol that takes place in the endoplasmic reticulum. This second route may supplement this pathway. All membrane-localized enzymes are coloured dark green in the image. First, dihydroxyacetone phosphate (or glycerone phosphate) from glycolysis is used by the cytosolic enzyme glycerol-3-phosphate dehydrogenase [NAD(+)] to synthesize sn-glycerol 3-phosphate. Second, the mitochondrial outer membrane enzyme glycerol-3-phosphate acyltransferase esterifies an acyl-group to the sn-1 position of sn-glycerol 3-phosphate to form 1-acyl-sn-glycerol 3-phosphate (lysophosphatidic acid or LPA). Third, the enzyme 1-acyl-sn-glycerol-3-phosphate acyltransferase converts LPA into phosphatidic acid (PA or 1,2-diacyl-sn-glycerol 3-phosphate) by esterifying an acyl-group to the sn-2 position of the glycerol backbone. PA is then transferred to the inner mitochondrial membrane to continue cardiolipin synthesis. Fourth, magnesium-dependent phosphatidate cytidylyltransferase catalyzes the conversion of PA into CDP-diacylglycerol. Fifth, CDP-diacylglycerol--glycerol-3-phosphate 3-phosphatidyltransferase synthesizes phosphatidylglycerophosphate (PGP). Sixth, phosphatidylglycerophosphatase and protein-tyrosine phosphatase dephosphorylates PGP to form phosphatidylglycerol (PG). Last, cardiolipin synthase catalyzes the synthesis of cardiolipin by transferring a phosphatidyl group from a second CDP-diacylglycerol to PG. It requires a divalent metal cation cofactor. Newly synthesized cardiolipins undergo remodeling, a process carried out by the enzyme tafazzin. A mutated tafazzin gene disrupts this post-synthetic remodeling and causes Barth syndrome (BTHS), an X-linked human disease (PMID: 16973164). BTHS patients seem to lack acyl specificity and consequently, many potential cardiolipin species can exist (PMID: 16226238).

Proteins
Phosphatidate cytidylyltransferase 2 (CDS2, O95674); Cardiolipin synthase (CRLS1, Q9UJA2); CDP-diacylglycerol--glycerol-3-phosphate 3-phosphatidyltransferase, mitochondrial (PGS1, Q32NB8); Glycerol-3-phosphate acyltransferase 1, mitochondrial (GPAM, Q9HCL2); Glycerol-3-phosphate dehydrogenase [NAD(+)], cytoplasmic (GPD1, P21695); Phosphatidylglycerophosphatase and protein-tyrosine phosphatase 1 (PTPMT1, Q8WUK0); 1-acyl-sn-glycerol-3-phosphate acyltransferase epsilon (AGPAT5, Q9NUQ2)

Metabolites
Anteisoheptadecanoyl-CoA; Anteisotridecanoyl-CoA; CDP-DG(a-13:0/a-17:0); CDP-DG(a-15:0/a-15:0); CL(a-13:0/a-17:0/a-15:0/a-15:0); Coenzyme A; Cytidine monophosphate; Cytidine triphosphate; Dihydroxyacetone phosphate; Glycerol 3-phosphate; Hydrogen Ion; LPA(a-13:0/0:0); NAD; NADH; PA(a-13:0/a-17:0); PG(a-13:0/a-17:0); PGP(a-13:0/a-17:0); Phosphate; Pyrophosphate; Water

Reactions
1. NADH + Dihydroxyacetone phosphate + Hydrogen Ion => NAD + Glycerol 3-phosphate; catalyst: Glycerol-3-phosphate dehydrogenase [NAD(+)], cytoplasmic (GPD1)
2. Anteisotridecanoyl-CoA + Glycerol 3-phosphate => Coenzyme A + LPA(a-13:0/0:0); catalyst: Glycerol-3-phosphate acyltransferase 1, mitochondrial (GPAM)
3. Anteisoheptadecanoyl-CoA + LPA(a-13:0/0:0) => Coenzyme A + PA(a-13:0/a-17:0); catalyst: 1-acyl-sn-glycerol-3-phosphate acyltransferase epsilon (AGPAT5)
4. Cytidine triphosphate + PA(a-13:0/a-17:0) => CDP-DG(a-13:0/a-17:0) + Pyrophosphate; catalyst: Phosphatidate cytidylyltransferase 2 (CDS2); EC 2.7.7.41
5. CDP-DG(a-13:0/a-17:0) + Glycerol 3-phosphate => Cytidine monophosphate + PGP(a-13:0/a-17:0); catalyst: CDP-diacylglycerol--glycerol-3-phosphate 3-phosphatidyltransferase, mitochondrial (PGS1); EC 2.7.8.5
6. Water + PGP(a-13:0/a-17:0) => PG(a-13:0/a-17:0) + Phosphate; catalyst: Phosphatidylglycerophosphatase and protein-tyrosine phosphatase 1 (PTPMT1)
7. PG(a-13:0/a-17:0) + CDP-DG(a-15:0/a-15:0) => Cytidine monophosphate + CL(a-13:0/a-17:0/a-15:0/a-15:0); catalyst: Cardiolipin synthase (CRLS1)

Linked pathways
Glycolysis via Dihydroxyacetone phosphate

References
PMID 16678169, PMID 21173190, PMID 22409430, PMID 18238778, PMID 16460752, PMID 24549054, PMID 7772607, PMID 14702039, PMID 17974005